One subsystem of EMBL GEMs Eubacterium rectale ATCC 33656, a genome-scale metabolic model of Eubacterium rectale ATCC 33656: 10 reactions and 6 genes.
The model file names no subsystems; reactions are grouped by the subsystem or pathway that their identifiers have in BiGG, VMH, KEGG or MetaCyc, so a group may be only a fragment of its pathway.

reaction | equation | compartment | EC | gene rule | PMID
Formate-tetrahydrofolate ligase | ATP + Formate + 5,6,7,8-Tetrahydrofolate => 10-Formyltetrahydrofolate + ADP + Phosphate | cytosol | 6.3.4.3 | folD or MIO91_RS09015 | -
Methenyltetrahydrofolate cyclohydrolase | H2O + 5,10-Methenyltetrahydrofolate <=> 10-Formyltetrahydrofolate + H+ | cytosol | 3.5.4.9 | folD or MIO91_RS09015 | -
Glycolaldehyde dehydrogenase | Glycolaldehyde + H2O + Nicotinamide adenine dinucleotide => Glycolate + 2 H+ + Nicotinamide adenine dinucleotide - reduced | cytosol | 1.2.1.21 | - | -
Methylenetetrahydrofolate dehydrogenase (NADP) | 5,10-Methylenetetrahydrofolate + Nicotinamide adenine dinucleotide phosphate <=> 5,10-Methenyltetrahydrofolate + Nicotinamide adenine dinucleotide phosphate - reduced | cytosol | 1.5.1.5 | folD | -
Tetrahydrofolate aminomethyltransferase | H2O + 5,10-Methenyltetrahydrofolate => 5-Formyltetrahydrofolate + H+ | cytosol | 2.1.2.10 | glyA | -
5 formethyltetrahydrofolate cyclo ligase | 5-Formyltetrahydrofolate + ATP => ADP + 5,10-Methenyltetrahydrofolate + Phosphate | cytosol | 6.3.3.2 | MIO91_RS07545 | -
5,10-methylenetetrahydrofolate reductase (NADH) | 2 H+ + 5,10-Methylenetetrahydrofolate + Nicotinamide adenine dinucleotide - reduced => 5-Methyltetrahydrofolate + Nicotinamide adenine dinucleotide | cytosol | 1.5.1.20 | WP_012743035.1 | -
5 10 methylenetetrahydrofolatereductase  NADPH | 2 H+ + 5,10-Methylenetetrahydrofolate + Nicotinamide adenine dinucleotide phosphate - reduced => 5-Methyltetrahydrofolate + Nicotinamide adenine dinucleotide phosphate | cytosol | 1.5.1.20 | WP_012743035.1 | -
Dihydrofolate reductase | 7,8-Dihydrofolate + Nicotinamide adenine dinucleotide phosphate <=> Nicotinamide adenine dinucleotide phosphate - reduced + Folate | cytosol | - | MIO91_RS05705 | -
Folate reductase | Nicotinamide adenine dinucleotide phosphate - reduced + Folate => 7,8-Dihydrofolate + Nicotinamide adenine dinucleotide phosphate | cytosol | 1.5.1.3 | MIO91_RS05705 | -

Genes: MIO91_RS05705, MIO91_RS07545, folD, MIO91_RS09015, WP_012743035.1, glyA

Subsystem: Folate Metabolism